One subsystem of iEcDH1_1363 (pascalaldo/bigg_models_data), a genome-scale metabolic model of an organism or community that the file does not name: 11 reactions and 39 genes.

1. acetate kinase, EC 2.7.2.1, 2.7.2.15
   Acetate + ATP <-> Acetyl phosphate + ADP  (cytosol)
   Genes: EcDH1_0588 or EcDH1_1360 or EcDH1_1792

2. phosphotransacetylase, EC 2.3.1.8
   Phosphate + Acetyl-CoA <-> CoA + Acetyl phosphate  (cytosol)
   Genes: EcDH1_1359 or EcDH1_1212

3. acetyl-CoA synthetase, EC 6.2.1.1
   CoA + Acetate + ATP -> Diphosphate + AMP + Acetyl-CoA  (cytosol)
   Genes: EcDH1_3923

4. acetaldehyde dehydrogenase (acetylating), EC 1.2.1.10
   CoA + NAD+ + Acetaldehyde <-> NADH + H+ + Acetyl-CoA  (cytosol)
   Genes: EcDH1_3255 or EcDH1_2409

5. pyruvate synthase
   Pyruvate + CoA + 2 flavodoxin semi oxidized <-> 2 Flavodoxin reduced + CO2 + H+ + Acetyl-CoA  (cytosol)
   Genes: (EcDH1_2953 and EcDH1_2268) or (EcDH1_0797 and EcDH1_2268)

6. alcohol dehydrogenase (ethanol), EC 1.1.1.1, 1.1.1.71
   Ethanol + NAD+ <-> NADH + Acetaldehyde + H+  (cytosol)
   Genes: EcDH1_2169 or EcDH1_2409 or EcDH1_3250

7. D-lactate dehydrogenase, EC 1.1.1.28
   NAD+ + D-Lactate <-> Pyruvate + NADH + H+  (cytosol)
   Genes: EcDH1_1524 or EcDH1_2265

8. pyruvate formate lyase, EC 2.3.1.54
   Pyruvate + CoA -> Formate + Acetyl-CoA  (cytosol)
   Genes: (EcDH1_2741 and EcDH1_2740) or (EcDH1_2741 and EcDH1_0589) or (EcDH1_4035 and EcDH1_4034) or ((EcDH1_2741 and EcDH1_2740) and EcDH1_1089)

9. Formate-hydrogen lyase
   Formate + H+ -> CO2 + H2  (cytosol)
   Genes: (EcDH1_3913 and (EcDH1_1188 and EcDH1_1187 and EcDH1_1186 and EcDH1_1185 and EcDH1_1184 and EcDH1_1183 and EcDH1_1182 and EcDH1_1181 and EcDH1_1180 and EcDH1_1179)) or (EcDH1_3913 and (EcDH1_0970 and EcDH1_0969 and EcDH1_0968 and EcDH1_0967 and EcDH1_0966 and EcDH1_0965)) Closed in the default model.

10. Pyruvate flavodoxin oxidoreductase, EC 1.2.7.-, 1.2.7.1
   Pyruvate + CoA + flavodoxin-oxidized + H+ -> flavodoxin-reduced + Acetyl-CoA + CO2  (cytosol)
   Genes: (EcDH1_2953 and EcDH1_2268) or (EcDH1_0797 and EcDH1_2268)

11. oxaloacetate decarboxylase, EC 1.1.1.38, 1.1.1.40, 4.1.1.3
   Oxaloacetate + H+ -> Pyruvate + CO2  (cytosol)
   Genes: EcDH1_1791

Subsystem: Pyruvate Metabolism